AGORA2 Actinomyces sp ICM47: Vitamin B12 metabolism
Organism: Actinomyces sp ICM47
9 reactions.

1. Cobinamide adenyltransferase, EC 2.5.1.17
   ATP + Cobinamide + H+ <=> Adenosyl cobinamide + triphosphate(5-)  (cytosol)

2. Adenosyl cobinamide kinase, EC 2.7.1.156
   Adenosyl cobinamide + ATP => Adenosyl cobinamide phosphate + ADP + H+  (cytosol)

3. Adenosyl cobinamide phosphate guanyltransferase, EC 2.7.1.156
   Adenosyl cobinamide phosphate + GTP + H+ => Adenosine-GDP-cobinamide + Diphosphate  (cytosol)

4. Adenosylcobalamin 5-phosphate synthase, EC 3.1.3.73
   Adenosine-GDP-cobinamide + N1-(alpha-D-ribosyl)-5,6-dimethylbenzimidazole => Adenosylcobalamin + GMP + H+  (cytosol)

5. Oxygen Independent coproporphyrinogen-III oxidase, EC 1.3.99.22
   2 S-Adenosyl-L-methionine + Coproporphyrinogen III => 2 CO2 + 2 5-Deoxyadenosine + 2 L-methionine + Protoporphyrinogen IX  (cytosol)

6. alpha-ribazole 5-phosphate phosphatase, EC 3.1.3.-
   N1-(5-Phospho-alpha-D-ribosyl)-5,6-dimethylbenzimidazole + H2O => phosphate + N1-(alpha-D-ribosyl)-5,6-dimethylbenzimidazole  (cytosol)

7. uroporphyrinogen methyltransferase, EC 2.1.1.107
   2 S-Adenosyl-L-methionine + Uroporphyrinogen III => 2 S-Adenosyl-L-homocysteine + dihydrosirohydrochlorin + H+  (cytosol)

8. sirohydrochlorin dehydrogenase (NAD), EC 1.3.1.76, 2.1.1.107
   dihydrosirohydrochlorin + NAD+ => H+ + NADH + sirohydrochlorin  (cytosol)

9. sirohydrochlorin ferrochelatase, EC 2.1.1.107, 1.3.1.76, 4.99.1.4
   Fe2+ + sirohydrochlorin => 3 H+ + Siroheme  (cytosol)